blankName (saracardoso/Metabolic_Models): Transport reactions (part 4 of 22)
Organism: Homo sapiens
4034 reactions and 586 genes.

479. MAR05313
   asparagine [extracellular] + H+ [cytosol] + 2 Na+ [extracellular] => asparagine [cytosol] + H+ [extracellular] + 2 Na+ [cytosol]
   Genes: SLC38A5 or SLC38A3 Closed in the default model.

480. MAR05507
   asparagine [cytosol] + serine [extracellular] => asparagine [extracellular] + serine [cytosol]
   Genes: SLC7A5
   Evidence: PMID 14770309, 14770310 Closed in the default model.

481. MAR05752
   asparagine [extracellular] + glycine [cytosol] + Na+ [extracellular] => asparagine [cytosol] + glycine [extracellular] + Na+ [cytosol]
   Genes: SLC7A6
   Evidence: PMID 14770309, 14770310 Closed in the default model.

482. MAR05518
   asparagine [cytosol] + methionine [extracellular] => asparagine [extracellular] + methionine [cytosol]
   Genes: SLC7A5
   Evidence: PMID 14770309, 14770310 Closed in the default model.

483. MAR05754
   asparagine [extracellular] + glutamine [cytosol] + Na+ [extracellular] => asparagine [cytosol] + glutamine [extracellular] + Na+ [cytosol]
   Genes: SLC7A6 or SLC1A5
   Evidence: PMID 14770309, 14770310 Closed in the default model.

484. MAR05528
   asparagine [cytosol] + tryptophan [extracellular] => asparagine [extracellular] + tryptophan [cytosol]
   Genes: SLC7A5 or ABCA1
   Evidence: PMID 14770309, 14770310 Closed in the default model.

485. MAR05755
   asparagine [extracellular] + Na+ [extracellular] + serine [cytosol] => asparagine [cytosol] + Na+ [cytosol] + serine [extracellular]
   Genes: SLC7A6 or SLC1A5
   Evidence: PMID 14770309, 14770310 Closed in the default model.

486. MAR05537
   asparagine [cytosol] + phenylalanine [extracellular] => asparagine [extracellular] + phenylalanine [cytosol]
   Genes: SLC7A5 or ABCA1
   Evidence: PMID 14770309, 14770310 Closed in the default model.

487. MAR05756
   asparagine [extracellular] + methionine [cytosol] + Na+ [extracellular] => asparagine [cytosol] + methionine [extracellular] + Na+ [cytosol]
   Genes: SLC7A6
   Evidence: PMID 14770309, 14770310 Closed in the default model.

488. MAR05545
   asparagine [cytosol] + tyrosine [extracellular] => asparagine [extracellular] + tyrosine [cytosol]
   Genes: SLC7A5
   Evidence: PMID 14770309, 14770310 Closed in the default model.

489. MAR05757
   asparagine [extracellular] + Na+ [extracellular] + tryptophan [cytosol] => asparagine [cytosol] + Na+ [cytosol] + tryptophan [extracellular]
   Genes: SLC7A6
   Evidence: PMID 14770309, 14770310 Closed in the default model.

490. MAR05558
   asparagine [cytosol] + leucine [extracellular] => asparagine [extracellular] + leucine [cytosol]
   Genes: SLC7A5
   Evidence: PMID 14770309, 14770310 Closed in the default model.

491. MAR05758
   asparagine [extracellular] + Na+ [extracellular] + phenylalanine [cytosol] => asparagine [cytosol] + Na+ [cytosol] + phenylalanine [extracellular]
   Genes: SLC7A6
   Evidence: PMID 14770309, 14770310 Closed in the default model.

492. MAR05563
   asparagine [cytosol] + proline [extracellular] => asparagine [extracellular] + proline [cytosol]
   Genes: SLC7A5
   Evidence: PMID 14770309, 14770310 Closed in the default model.

493. MAR05759
   asparagine [extracellular] + Na+ [extracellular] + tyrosine [cytosol] => asparagine [cytosol] + Na+ [cytosol] + tyrosine [extracellular]
   Genes: SLC7A6
   Evidence: PMID 14770309, 14770310 Closed in the default model.

494. MAR05568
   asparagine [cytosol] + valine [extracellular] => asparagine [extracellular] + valine [cytosol]
   Genes: SLC7A5
   Evidence: PMID 14770309, 14770310 Closed in the default model.

495. MAR05760
   asparagine [extracellular] + cysteine [cytosol] + Na+ [extracellular] => asparagine [cytosol] + cysteine [extracellular] + Na+ [cytosol]
   Genes: SLC7A6 or SLC1A5
   Evidence: PMID 14770309, 14770310 Closed in the default model.

496. MAR05569
   asparagine [cytosol] + threonine [extracellular] => asparagine [extracellular] + threonine [cytosol]
   Genes: SLC7A5
   Evidence: PMID 14770309, 14770310 Closed in the default model.

497. MAR05761
   asparagine [extracellular] + leucine [cytosol] + Na+ [extracellular] => asparagine [cytosol] + leucine [extracellular] + Na+ [cytosol]
   Genes: SLC7A6
   Evidence: PMID 14770309, 14770310 Closed in the default model.

498. MAR05570
   asparagine [cytosol] + homoserine [extracellular] => asparagine [extracellular] + homoserine [cytosol]
   Genes: SLC7A5
   Evidence: PMID 14770309, 14770310 Closed in the default model.

499. MAR05762
   asparagine [extracellular] + Na+ [extracellular] + proline [cytosol] => asparagine [cytosol] + Na+ [cytosol] + proline [extracellular]
   Genes: SLC7A6
   Evidence: PMID 14770309, 14770310 Closed in the default model.

500. MAR05571
   asparagine [cytosol] + isoleucine [extracellular] => asparagine [extracellular] + isoleucine [cytosol]
   Genes: SLC7A5
   Evidence: PMID 14770309, 14770310 Closed in the default model.

501. MAR05763
   asparagine [extracellular] + Na+ [extracellular] + valine [cytosol] => asparagine [cytosol] + Na+ [cytosol] + valine [extracellular]
   Genes: SLC7A6
   Evidence: PMID 14770309, 14770310 Closed in the default model.

502. MAR05597
   asparagine [cytosol] + glycine [extracellular] + Na+ [extracellular] => asparagine [extracellular] + glycine [cytosol] + Na+ [cytosol]
   Genes: SLC7A6 or SLC7A5
   Evidence: PMID 14770309, 14770310 Closed in the default model.

503. MAR05764
   asparagine [extracellular] + Na+ [extracellular] + threonine [cytosol] => asparagine [cytosol] + Na+ [cytosol] + threonine [extracellular]
   Genes: SLC7A6 or SLC1A5
   Evidence: PMID 14770309, 14770310 Closed in the default model.

504. MAR05627
   asparagine [cytosol] + glutamine [extracellular] + Na+ [extracellular] => asparagine [extracellular] + glutamine [cytosol] + Na+ [cytosol]
   Genes: SLC7A6 or SLC1A5
   Evidence: PMID 14770309, 14770310 Closed in the default model.

505. MAR05765
   asparagine [extracellular] + homoserine [cytosol] + Na+ [extracellular] => asparagine [cytosol] + homoserine [extracellular] + Na+ [cytosol]
   Genes: SLC7A6
   Evidence: PMID 14770309, 14770310 Closed in the default model.

506. MAR05642
   asparagine [cytosol] + Na+ [extracellular] + serine [extracellular] => asparagine [extracellular] + Na+ [cytosol] + serine [cytosol]
   Genes: SLC7A6 or SLC1A5
   Evidence: PMID 14770309, 14770310 Closed in the default model.

507. MAR05766
   asparagine [extracellular] + isoleucine [cytosol] + Na+ [extracellular] => asparagine [cytosol] + isoleucine [extracellular] + Na+ [cytosol]
   Genes: SLC7A6
   Evidence: PMID 14770309, 14770310 Closed in the default model.

508. MAR05657
   asparagine [cytosol] + methionine [extracellular] + Na+ [extracellular] => asparagine [extracellular] + methionine [cytosol] + Na+ [cytosol]
   Genes: SLC7A6 or SLC7A5
   Evidence: PMID 14770309, 14770310 Closed in the default model.

509. MAR05882
   asparagine [extracellular] + lysine [cytosol] + Na+ [extracellular] => asparagine [cytosol] + lysine [extracellular] + Na+ [cytosol]
   Genes: SLC7A6
   Evidence: PMID 14770309, 14770310 Closed in the default model.

510. MAR05672
   asparagine [cytosol] + Na+ [extracellular] + tryptophan [extracellular] => asparagine [extracellular] + Na+ [cytosol] + tryptophan [cytosol]
   Genes: SLC7A6 or SLC7A5
   Evidence: PMID 14770309, 14770310 Closed in the default model.

511. MAR05883
   arginine [cytosol] + asparagine [extracellular] + Na+ [extracellular] => arginine [extracellular] + asparagine [cytosol] + Na+ [cytosol]
   Genes: SLC7A6
   Evidence: PMID 14770309, 14770310 Closed in the default model.

512. MAR05068
   arginine [extracellular] => arginine [cytosol]
   Genes: SLC7A2 or SLC38A4 or SLC7A1 or SLC7A3
   Evidence: PMID 17466261, 7718542, 10049700, 10072483, 10391915, 10574970, 11004451, 11311135, 11389679, 11557028, 11564694, 11742812, 11827462, 12117417, 12824232, 14574404, 14770310, 7690540, 9751058, 9759917, 12883891, 16288981, 1904693, 4424190, 6432599, 9868191, 15465786, 16082501 Closed in the default model.

513. MAR05578
   arginine [cytosol] + lysine [extracellular] => arginine [extracellular] + lysine [cytosol]
   Genes: SLC7A6 or SLC7A5 or SLC3A2
   Evidence: PMID 14770309, 14770310 Closed in the default model.

514. MAR05923
   arginine [extracellular] + glycine [cytosol] => arginine [cytosol] + glycine [extracellular]
   Genes: SLC7A9 and SLC7A6 and SLC3A1
   Evidence: PMID 14770309, 14770310

515. MAR05582
   arginine [cytosol] + ornithine [extracellular] => arginine [extracellular] + ornithine [cytosol]
   Genes: SLC7A6 or SLC7A5
   Evidence: PMID 14770309, 14770310 Closed in the default model.

516. MAR05924
   alanine [cytosol] + arginine [extracellular] => alanine [extracellular] + arginine [cytosol]
   Genes: SLC7A9 and SLC7A6 and SLC3A1
   Evidence: PMID 14770309, 14770310 Closed in the default model.

517. MAR05583
   arginine [cytosol] + histidine [extracellular] => arginine [extracellular] + histidine [cytosol]
   Genes: SLC7A6 or SLC7A5
   Evidence: PMID 14770309, 14770310 Closed in the default model.

518. MAR05925
   arginine [extracellular] + glutamine [cytosol] => arginine [cytosol] + glutamine [extracellular]
   Genes: SLC7A9 and SLC7A6 and SLC3A1
   Evidence: PMID 14770309, 14770310 Closed in the default model.

519. MAR05584
   arginine [cytosol] + citrulline [extracellular] => arginine [extracellular] + citrulline [cytosol]
   Genes: SLC7A6 or SLC7A5
   Evidence: PMID 14770309, 14770310 Closed in the default model.

520. MAR05926
   arginine [extracellular] + serine [cytosol] => arginine [cytosol] + serine [extracellular]
   Genes: SLC7A9 and SLC7A6 and SLC3A1
   Evidence: PMID 14770309, 14770310 Closed in the default model.

521. MAR05828
   arginine [cytosol] + glycine [extracellular] + Na+ [extracellular] => arginine [extracellular] + glycine [cytosol] + Na+ [cytosol]
   Genes: SLC7A6
   Evidence: PMID 14770309, 14770310 Closed in the default model.

522. MAR05927
   arginine [extracellular] + methionine [cytosol] => arginine [cytosol] + methionine [extracellular]
   Genes: SLC7A9 and SLC7A6 and SLC3A1
   Evidence: PMID 14770309, 14770310 Closed in the default model.

523. MAR05838
   arginine [cytosol] + glutamine [extracellular] + Na+ [extracellular] => arginine [extracellular] + glutamine [cytosol] + Na+ [cytosol]
   Genes: SLC7A6
   Evidence: PMID 14770309, 14770310 Closed in the default model.

524. MAR05928
   arginine [extracellular] + tryptophan [cytosol] => arginine [cytosol] + tryptophan [extracellular]
   Genes: SLC7A9 and SLC7A6 and SLC3A1
   Evidence: PMID 14770309, 14770310 Closed in the default model.

525. MAR05843
   arginine [cytosol] + Na+ [extracellular] + serine [extracellular] => arginine [extracellular] + Na+ [cytosol] + serine [cytosol]
   Genes: SLC7A6
   Evidence: PMID 14770309, 14770310 Closed in the default model.

526. MAR05929
   arginine [extracellular] + phenylalanine [cytosol] => arginine [cytosol] + phenylalanine [extracellular]
   Genes: SLC7A9 and SLC7A6 and SLC3A1
   Evidence: PMID 14770309, 14770310 Closed in the default model.

527. MAR05848
   arginine [cytosol] + methionine [extracellular] + Na+ [extracellular] => arginine [extracellular] + methionine [cytosol] + Na+ [cytosol]
   Genes: SLC7A6
   Evidence: PMID 14770309, 14770310 Closed in the default model.

528. MAR05930
   arginine [extracellular] + tyrosine [cytosol] => arginine [cytosol] + tyrosine [extracellular]
   Genes: SLC7A9 and SLC7A6 and SLC3A1
   Evidence: PMID 14770309, 14770310 Closed in the default model.

529. MAR05853
   arginine [cytosol] + Na+ [extracellular] + tryptophan [extracellular] => arginine [extracellular] + Na+ [cytosol] + tryptophan [cytosol]
   Genes: SLC7A6
   Evidence: PMID 14770309, 14770310 Closed in the default model.

530. MAR05931
   arginine [extracellular] + cysteine [cytosol] => arginine [cytosol] + cysteine [extracellular]
   Genes: SLC7A9 and SLC7A6 and SLC3A1
   Evidence: PMID 14770309, 14770310 Closed in the default model.

531. MAR05858
   arginine [cytosol] + Na+ [extracellular] + phenylalanine [extracellular] => arginine [extracellular] + Na+ [cytosol] + phenylalanine [cytosol]
   Genes: SLC7A6
   Evidence: PMID 14770309, 14770310 Closed in the default model.

532. MAR05932
   arginine [extracellular] + leucine [cytosol] => arginine [cytosol] + leucine [extracellular]
   Genes: SLC7A9 and SLC7A6 and SLC3A1
   Evidence: PMID 14770309, 14770310 Closed in the default model.

533. MAR05863
   arginine [cytosol] + Na+ [extracellular] + tyrosine [extracellular] => arginine [extracellular] + Na+ [cytosol] + tyrosine [cytosol]
   Genes: SLC7A6
   Evidence: PMID 14770309, 14770310 Closed in the default model.

534. MAR05933
   arginine [extracellular] + proline [cytosol] => arginine [cytosol] + proline [extracellular]
   Genes: SLC7A9 and SLC7A6 and SLC3A1
   Evidence: PMID 14770309, 14770310 Closed in the default model.

535. MAR05868
   arginine [cytosol] + cysteine [extracellular] + Na+ [extracellular] => arginine [extracellular] + cysteine [cytosol] + Na+ [cytosol]
   Genes: SLC7A6
   Evidence: PMID 14770309, 14770310 Closed in the default model.

536. MAR05934
   arginine [extracellular] + asparagine [cytosol] => arginine [cytosol] + asparagine [extracellular]
   Genes: SLC7A9 and SLC7A6 and SLC3A1
   Evidence: PMID 14770309, 14770310 Closed in the default model.

537. MAR05873
   arginine [cytosol] + leucine [extracellular] + Na+ [extracellular] => arginine [extracellular] + leucine [cytosol] + Na+ [cytosol]
   Genes: SLC7A6 or SLC7A7 or SLC3A2
   Evidence: PMID 14770309, 14770310 Closed in the default model.

538. MAR05935
   arginine [extracellular] + valine [cytosol] => arginine [cytosol] + valine [extracellular]
   Genes: SLC7A9 and SLC7A6 and SLC3A1
   Evidence: PMID 14770309, 14770310 Closed in the default model.

539. MAR05878
   arginine [cytosol] + Na+ [extracellular] + proline [extracellular] => arginine [extracellular] + Na+ [cytosol] + proline [cytosol]
   Genes: SLC7A6
   Evidence: PMID 14770309, 14770310 Closed in the default model.

540. MAR05936
   arginine [extracellular] + threonine [cytosol] => arginine [cytosol] + threonine [extracellular]
   Genes: SLC7A9 and SLC7A6 and SLC3A1
   Evidence: PMID 14770309, 14770310 Closed in the default model.

541. MAR05888
   arginine [cytosol] + Na+ [extracellular] + valine [extracellular] => arginine [extracellular] + Na+ [cytosol] + valine [cytosol]
   Genes: SLC7A6
   Evidence: PMID 14770309, 14770310 Closed in the default model.

542. MAR05937
   arginine [extracellular] + homoserine [cytosol] => arginine [cytosol] + homoserine [extracellular]
   Genes: SLC7A9 and SLC7A6 and SLC3A1
   Evidence: PMID 14770309, 14770310 Closed in the default model.

543. MAR05893
   arginine [cytosol] + Na+ [extracellular] + threonine [extracellular] => arginine [extracellular] + Na+ [cytosol] + threonine [cytosol]
   Genes: SLC7A6
   Evidence: PMID 14770309, 14770310 Closed in the default model.

544. MAR05938
   arginine [extracellular] + isoleucine [cytosol] => arginine [cytosol] + isoleucine [extracellular]
   Genes: SLC7A9 and SLC7A6 and SLC3A1
   Evidence: PMID 14770309, 14770310 Closed in the default model.

545. MAR05898
   arginine [cytosol] + homoserine [extracellular] + Na+ [extracellular] => arginine [extracellular] + homoserine [cytosol] + Na+ [cytosol]
   Genes: SLC7A6
   Evidence: PMID 14770309, 14770310 Closed in the default model.

546. MAR08629
   arginine [extracellular] + Na+ [extracellular] => arginine [cytosol] + Na+ [cytosol]
   Genes: SLC6A14 Closed in the default model.

547. MAR05903
   arginine [cytosol] + isoleucine [extracellular] + Na+ [extracellular] => arginine [extracellular] + isoleucine [cytosol] + Na+ [cytosol]
   Genes: SLC7A6
   Evidence: PMID 14770309, 14770310 Closed in the default model.

548. MAR09592
   arginine [extracellular] + chloride [extracellular] + 2 Na+ [extracellular] => arginine [cytosol] + chloride [cytosol] + 2 Na+ [cytosol]
   Genes: SLC6A9 or SLC6A14 Closed in the default model.

549. MAR06299
   arginine [cytosol] + lysine [mitochondria] + H+ [inner mitochondria] => arginine [mitochondria] + H+ [mitochondria] + lysine [cytosol]
   Genes: SLC25A2
   Evidence: PMID 14598172 Closed in the default model.

550. MAR06300
   arginine [mitochondria] + lysine [cytosol] + H+ [inner mitochondria] => arginine [cytosol] + H+ [mitochondria] + lysine [mitochondria]
   Genes: SLC25A2
   Evidence: PMID 14598172 Closed in the default model.

551. MAR06308
   arginine [cytosol] + ornithine [mitochondria] + H+ [inner mitochondria] => arginine [mitochondria] + H+ [mitochondria] + ornithine [cytosol]
   Genes: SLC25A15 or SLC25A2
   Evidence: PMID 14598172 Closed in the default model.

552. MAR06307
   arginine [mitochondria] + ornithine [cytosol] + H+ [inner mitochondria] => arginine [cytosol] + H+ [mitochondria] + ornithine [mitochondria]
   Genes: SLC25A15 or SLC25A2
   Evidence: PMID 14598172 Closed in the default model.

553. MAR06310
   arginine [cytosol] + histidine [mitochondria] + H+ [inner mitochondria] => arginine [mitochondria] + H+ [mitochondria] + histidine [cytosol]
   Genes: SLC25A2
   Evidence: PMID 14598172 Closed in the default model.

554. MAR06309
   arginine [mitochondria] + H+ [cytosol] + histidine [cytosol] => arginine [cytosol] + H+ [mitochondria] + histidine [mitochondria]
   Genes: SLC25A2
   Evidence: PMID 14598172 Closed in the default model.

555. MAR06312
   arginine [cytosol] + citrulline [mitochondria] + H+ [inner mitochondria] => arginine [mitochondria] + citrulline [cytosol] + H+ [mitochondria]
   Genes: SLC25A2
   Evidence: PMID 14598172 Closed in the default model.

556. MAR06311
   arginine [mitochondria] + citrulline [cytosol] + H+ [cytosol] => arginine [cytosol] + citrulline [mitochondria] + H+ [mitochondria]
   Genes: SLC25A2
   Evidence: PMID 14598172 Closed in the default model.

557. MAR06323
   arginine [cytosol] + H+ [inner mitochondria] => arginine [mitochondria] + H+ [mitochondria]
   Genes: SLC25A15 or SLC25A2
   Evidence: PMID 14598172, 18406340 Closed in the default model.

558. MAR06324
   arginine [mitochondria] + H+ [cytosol] => arginine [cytosol] + H+ [mitochondria]
   Genes: SLC25A15 or SLC25A2
   Evidence: PMID 14598172, 8132483 Closed in the default model.

559. Arginine Mitochondrial Transport via Ornithine Carrier (MAR00079), EC 4.3.2.1
   arginine [cytosol] + H+ [mitochondria] => arginine [mitochondria] + H+ [cytosol]
   Genes: SLC25A15 or SLC25A2
   Evidence: PMID 14598172 Closed in the default model.

560. Transport of Glutamine by Y+Lat1 Or Y+Lat2 with Symporter of H (MAR06897)
   arginine [cytosol] + glutamine [extracellular] + H+ [extracellular] => arginine [extracellular] + glutamine [cytosol] + H+ [cytosol]
   Genes: (SLC7A6 and SLC3A2) or (SLC7A7 and SLC3A2)
   Evidence: PMID 11546643, 18195088

561. Arginine Transport by B0At3 (MAR09871)
   arginine [extracellular] + chloride [extracellular] + Na+ [extracellular] => arginine [cytosol] + chloride [cytosol] + Na+ [cytosol]
   Genes: CLTRN and SLC6A18 Closed in the default model.

562. Transport of L-Histidine by Y+Lat1 Or Y+Lat2 Transporters (MAR07102)
   arginine [cytosol] + histidine [extracellular] + Na+ [extracellular] => arginine [extracellular] + histidine [cytosol] + Na+ [cytosol]
   Genes: (SLC7A6 and SLC3A2) or (SLC7A7 and SLC3A2)
   Evidence: PMID 11546643, 18195088

563. Putrescine Export via Putrescine/Arginine Exchanger (MAR11804), EC 3.6.3.44
   arginine [extracellular] + putrescine [cytosol] => arginine [cytosol] + putrescine [extracellular]
   Genes: SLC7A7 and SLC3A2

564. Transport of Histidine by Y+Lat1 Or Y+Lat2 with Symporter of H (MAR07105)
   arginine [cytosol] + H+ [extracellular] + histidine [extracellular] => arginine [extracellular] + H+ [cytosol] + histidine [cytosol]
   Genes: (SLC7A6 and SLC3A2) or (SLC7A7 and SLC3A2)
   Evidence: PMID 11546643, 18195088

565. Transport by Y+Lat-2 into Extracellular Space (MAR11810)
   arginine [extracellular] + N1-acetylspermidine [cytosol] => arginine [cytosol] + N1-acetylspermidine [extracellular]
   Genes: SLC7A6 and SLC3A2
   Evidence: PMID 18660501

566. Transport of Leucine by Y+Lat1 Or Y+Lat2 with Symporter of H (MAR07151)
   arginine [cytosol] + H+ [extracellular] + leucine [extracellular] => arginine [extracellular] + H+ [cytosol] + leucine [cytosol]
   Genes: (SLC7A6 and SLC3A2) or (SLC7A7 and SLC3A2)
   Evidence: PMID 11546643, 18195088

567. MAR05085
   leucine [cytosol] => leucine [extracellular]
   Genes: (SLC7A8 and SLC3A2) or SLC7A2 or SLC7A5 or SLC36A1 or SLC7A1 or SLC43A1 or SLC7A7 or SLC7A3 or SLC43A2
   Evidence: PMID 12930836, 16288981, 911815, 10049700, 10574970, 11389679, 11557028, 11564694, 12824232, 14574404 Closed in the default model.

568. MAR05315
   leucine [extracellular] + Na+ [extracellular] => leucine [cytosol] + Na+ [cytosol]
   Genes: SLC7A2 or SLC6A15 or SLC38A1 or SLC38A2 or SLC38A4 or SLC7A1 or SLC7A3 or SLC3A2 or SLC6A19 or SLC6A14
   Evidence: PMID 12930836, 17322374 Closed in the default model.

569. MAR05466
   glycine [cytosol] + leucine [extracellular] <=> glycine [extracellular] + leucine [cytosol]
   Genes: SLC7A5
   Evidence: PMID 14770309, 14770310

570. MAR05462
   glycine [cytosol] + tryptophan [extracellular] <=> glycine [extracellular] + tryptophan [cytosol]
   Genes: SLC7A5
   Evidence: PMID 14770309, 14770310

571. MAR05463
   glycine [cytosol] + phenylalanine [extracellular] <=> glycine [extracellular] + phenylalanine [cytosol]
   Genes: SLC7A5
   Evidence: PMID 14770309, 14770310

572. MAR05464
   glycine [cytosol] + tyrosine [extracellular] <=> glycine [extracellular] + tyrosine [cytosol]
   Genes: SLC7A5
   Evidence: PMID 14770309, 14770310

573. MAR05467
   glycine [cytosol] + proline [extracellular] <=> glycine [extracellular] + proline [cytosol]
   Genes: SLC7A5
   Evidence: PMID 14770309, 14770310

574. MAR05469
   glycine [cytosol] + valine [extracellular] <=> glycine [extracellular] + valine [cytosol]
   Genes: SLC7A5
   Evidence: PMID 14770309, 14770310

575. MAR05470
   glycine [cytosol] + threonine [extracellular] <=> glycine [extracellular] + threonine [cytosol]
   Genes: SLC7A5 or SLC7A10 or SLC3A2
   Evidence: PMID 14770309, 14770310

576. MAR05588
   glutamine [cytosol] + glycine [extracellular] + Na+ [extracellular] => glutamine [extracellular] + glycine [cytosol] + Na+ [cytosol]
   Genes: SLC7A6 or SLC7A5
   Evidence: PMID 14770309, 14770310 Closed in the default model.

577. MAR05617
   glutamine [extracellular] + glycine [cytosol] + Na+ [extracellular] => glutamine [cytosol] + glycine [extracellular] + Na+ [cytosol]
   Genes: SLC7A6 or SLC7A5
   Evidence: PMID 14770309, 14770310 Closed in the default model.

578. MAR05488
   glutamine [cytosol] + methionine [extracellular] => glutamine [extracellular] + methionine [cytosol]
   Genes: SLC7A5
   Evidence: PMID 14770309, 14770310 Closed in the default model.

579. MAR05619
   glutamine [extracellular] + Na+ [extracellular] + serine [cytosol] => glutamine [cytosol] + Na+ [cytosol] + serine [extracellular]
   Genes: SLC7A6 or SLC1A5
   Evidence: PMID 14770309, 14770310 Closed in the default model.

580. MAR05489
   glutamine [cytosol] + tryptophan [extracellular] => glutamine [extracellular] + tryptophan [cytosol]
   Genes: SLC7A5
   Evidence: PMID 14770309, 14770310 Closed in the default model.

581. MAR05620
   glutamine [extracellular] + methionine [cytosol] + Na+ [extracellular] => glutamine [cytosol] + methionine [extracellular] + Na+ [cytosol]
   Genes: SLC7A6 or SLC7A5
   Evidence: PMID 14770309, 14770310 Closed in the default model.

582. MAR05490
   glutamine [cytosol] + phenylalanine [extracellular] => glutamine [extracellular] + phenylalanine [cytosol]
   Genes: SLC7A5
   Evidence: PMID 14770309, 14770310 Closed in the default model.

583. MAR05621
   glutamine [extracellular] + Na+ [extracellular] + tryptophan [cytosol] => glutamine [cytosol] + Na+ [cytosol] + tryptophan [extracellular]
   Genes: SLC7A6 or SLC7A5
   Evidence: PMID 14770309, 14770310 Closed in the default model.

584. MAR05491
   glutamine [cytosol] + tyrosine [extracellular] => glutamine [extracellular] + tyrosine [cytosol]
   Genes: SLC7A5
   Evidence: PMID 14770309, 14770310 Closed in the default model.

585. MAR05622
   glutamine [extracellular] + Na+ [extracellular] + phenylalanine [cytosol] => glutamine [cytosol] + Na+ [cytosol] + phenylalanine [extracellular]
   Genes: SLC7A6 or SLC7A5
   Evidence: PMID 14770309, 14770310 Closed in the default model.

586. MAR05493
   glutamine [cytosol] + leucine [extracellular] => glutamine [extracellular] + leucine [cytosol]
   Genes: SLC7A5
   Evidence: PMID 14770309, 14770310 Closed in the default model.

587. MAR05623
   glutamine [extracellular] + Na+ [extracellular] + tyrosine [cytosol] => glutamine [cytosol] + Na+ [cytosol] + tyrosine [extracellular]
   Genes: SLC7A6 or SLC7A5
   Evidence: PMID 14770309, 14770310 Closed in the default model.

588. MAR05494
   glutamine [cytosol] + proline [extracellular] => glutamine [extracellular] + proline [cytosol]
   Genes: SLC7A5
   Evidence: PMID 14770309, 14770310 Closed in the default model.

589. MAR05624
   cysteine [cytosol] + glutamine [extracellular] + Na+ [extracellular] => cysteine [extracellular] + glutamine [cytosol] + Na+ [cytosol]
   Genes: SLC7A6 or SLC1A5
   Evidence: PMID 14770309, 14770310 Closed in the default model.

590. MAR05707
   cysteine [extracellular] + glycine [cytosol] + Na+ [extracellular] => cysteine [cytosol] + glycine [extracellular] + Na+ [cytosol]
   Genes: SLC7A6
   Evidence: PMID 14770309, 14770310 Closed in the default model.

591. MAR05515
   cysteine [cytosol] + methionine [extracellular] => cysteine [extracellular] + methionine [cytosol]
   Genes: SLC7A5
   Evidence: PMID 14770309, 14770310 Closed in the default model.

592. MAR05709
   cysteine [extracellular] + glutamine [cytosol] + Na+ [extracellular] => cysteine [cytosol] + glutamine [extracellular] + Na+ [cytosol]
   Genes: SLC7A6 or SLC1A5 or SLC1A4
   Evidence: PMID 14770309, 14770310 Closed in the default model.

593. MAR05525
   cysteine [cytosol] + tryptophan [extracellular] => cysteine [extracellular] + tryptophan [cytosol]
   Genes: SLC7A5
   Evidence: PMID 14770309, 14770310 Closed in the default model.

594. MAR05710
   cysteine [extracellular] + Na+ [extracellular] + serine [cytosol] => cysteine [cytosol] + Na+ [cytosol] + serine [extracellular]
   Genes: SLC7A6 or SLC1A5 or SLC1A4
   Evidence: PMID 14770309, 14770310 Closed in the default model.

595. MAR05534
   cysteine [cytosol] + phenylalanine [extracellular] => cysteine [extracellular] + phenylalanine [cytosol]
   Genes: SLC7A5 or ABCA1
   Evidence: PMID 14770309, 14770310 Closed in the default model.

596. MAR05711
   cysteine [extracellular] + methionine [cytosol] + Na+ [extracellular] => cysteine [cytosol] + methionine [extracellular] + Na+ [cytosol]
   Genes: SLC7A6
   Evidence: PMID 14770309, 14770310 Closed in the default model.

597. MAR05542
   cysteine [cytosol] + tyrosine [extracellular] => cysteine [extracellular] + tyrosine [cytosol]
   Genes: SLC7A5
   Evidence: PMID 14770309, 14770310 Closed in the default model.

598. MAR05712
   cysteine [extracellular] + Na+ [extracellular] + tryptophan [cytosol] => cysteine [cytosol] + Na+ [cytosol] + tryptophan [extracellular]
   Genes: SLC7A6
   Evidence: PMID 14770309, 14770310 Closed in the default model.

599. MAR05551
   cysteine [cytosol] + proline [extracellular] => cysteine [extracellular] + proline [cytosol]
   Genes: SLC7A5
   Evidence: PMID 14770309, 14770310 Closed in the default model.

600. MAR05713
   cysteine [extracellular] + Na+ [extracellular] + phenylalanine [cytosol] => cysteine [cytosol] + Na+ [cytosol] + phenylalanine [extracellular]
   Genes: SLC7A6
   Evidence: PMID 14770309, 14770310 Closed in the default model.

601. MAR05553
   cysteine [cytosol] + valine [extracellular] => cysteine [extracellular] + valine [cytosol]
   Genes: SLC7A5
   Evidence: PMID 14770309, 14770310 Closed in the default model.

602. MAR05714
   cysteine [extracellular] + Na+ [extracellular] + tyrosine [cytosol] => cysteine [cytosol] + Na+ [cytosol] + tyrosine [extracellular]
   Genes: SLC7A6
   Evidence: PMID 14770309, 14770310 Closed in the default model.

603. MAR05554
   cysteine [cytosol] + threonine [extracellular] => cysteine [extracellular] + threonine [cytosol]
   Genes: SLC7A5
   Evidence: PMID 14770309, 14770310 Closed in the default model.

604. MAR05715
   cysteine [extracellular] + leucine [cytosol] + Na+ [extracellular] => cysteine [cytosol] + leucine [extracellular] + Na+ [cytosol]
   Genes: SLC7A6
   Evidence: PMID 14770309, 14770310 Closed in the default model.

605. MAR05555
   cysteine [cytosol] + homoserine [extracellular] => cysteine [extracellular] + homoserine [cytosol]
   Genes: SLC7A5
   Evidence: PMID 14770309, 14770310 Closed in the default model.

606. MAR05716
   cysteine [extracellular] + Na+ [extracellular] + proline [cytosol] => cysteine [cytosol] + Na+ [cytosol] + proline [extracellular]
   Genes: SLC7A6
   Evidence: PMID 14770309, 14770310 Closed in the default model.

607. MAR05556
   cysteine [cytosol] + isoleucine [extracellular] => cysteine [extracellular] + isoleucine [cytosol]
   Genes: SLC7A5
   Evidence: PMID 14770309, 14770310 Closed in the default model.

608. MAR05717
   asparagine [cytosol] + cysteine [extracellular] + Na+ [extracellular] => asparagine [extracellular] + cysteine [cytosol] + Na+ [cytosol]
   Genes: SLC7A6 or SLC1A5 or SLC1A4
   Evidence: PMID 14770309, 14770310 Closed in the default model.

609. MAR05884
   asparagine [extracellular] + Na+ [extracellular] + ornithine [cytosol] => asparagine [cytosol] + Na+ [cytosol] + ornithine [extracellular]
   Genes: SLC7A6
   Evidence: PMID 14770309, 14770310 Closed in the default model.

610. MAR05687
   asparagine [cytosol] + Na+ [extracellular] + phenylalanine [extracellular] => asparagine [extracellular] + Na+ [cytosol] + phenylalanine [cytosol]
   Genes: SLC7A6
   Evidence: PMID 14770309, 14770310 Closed in the default model.

611. MAR05885
   asparagine [extracellular] + histidine [cytosol] + Na+ [extracellular] => asparagine [cytosol] + histidine [extracellular] + Na+ [cytosol]
   Genes: SLC7A6
   Evidence: PMID 14770309, 14770310 Closed in the default model.

612. MAR05702
   asparagine [cytosol] + Na+ [extracellular] + tyrosine [extracellular] => asparagine [extracellular] + Na+ [cytosol] + tyrosine [cytosol]
   Genes: SLC7A6
   Evidence: PMID 14770309, 14770310 Closed in the default model.

613. MAR05886
   asparagine [extracellular] + citrulline [cytosol] + Na+ [extracellular] => asparagine [cytosol] + citrulline [extracellular] + Na+ [cytosol]
   Genes: SLC7A6
   Evidence: PMID 14770309, 14770310 Closed in the default model.

614. MAR05732
   asparagine [cytosol] + leucine [extracellular] + Na+ [extracellular] => asparagine [extracellular] + leucine [cytosol] + Na+ [cytosol]
   Genes: SLC7A6
   Evidence: PMID 14770309, 14770310 Closed in the default model.

615. MAR06382
   asparagine [extracellular] + H+ [cytosol] + Na+ [extracellular] => asparagine [cytosol] + H+ [extracellular] + Na+ [cytosol]
   Genes: SLC38A5 or SLC38A1 or SLC38A2 or SLC38A4 or SLC6A14
   Evidence: PMID 12845534 Closed in the default model.

616. MAR05747
   asparagine [cytosol] + Na+ [extracellular] + proline [extracellular] => asparagine [extracellular] + Na+ [cytosol] + proline [cytosol]
   Genes: SLC7A6
   Evidence: PMID 14770309, 14770310 Closed in the default model.

617. Transport of L-Asparagine by Atb0 Transporter (MAR06865)
   asparagine [extracellular] + chloride [extracellular] + 2 Na+ [extracellular] => asparagine [cytosol] + chloride [cytosol] + 2 Na+ [cytosol]
   Genes: SLC6A14
   Evidence: PMID 18195088 Closed in the default model.

618. MAR05778
   asparagine [cytosol] + Na+ [extracellular] + valine [extracellular] => asparagine [extracellular] + Na+ [cytosol] + valine [cytosol]
   Genes: SLC7A6
   Evidence: PMID 14770309, 14770310 Closed in the default model.

619. Asparagine Transport by B0At3 (MAR09872)
   asparagine [extracellular] + chloride [extracellular] + Na+ [extracellular] => asparagine [cytosol] + chloride [cytosol] + Na+ [cytosol]
   Genes: CLTRN and SLC6A18 Closed in the default model.

620. MAR05793
   asparagine [cytosol] + Na+ [extracellular] + threonine [extracellular] => asparagine [extracellular] + Na+ [cytosol] + threonine [cytosol]
   Genes: SLC7A6 or SLC1A5
   Evidence: PMID 14770309, 14770310 Closed in the default model.

621. MAR05530
   threonine [cytosol] + tryptophan [extracellular] => threonine [extracellular] + tryptophan [cytosol]
   Genes: SLC7A5 or ABCA1
   Evidence: PMID 14770309, 14770310 Closed in the default model.

622. MAR05091
   threonine [extracellular] => threonine [cytosol]
   Genes: (SLC7A8 and SLC3A2) or SLC7A2 or SLC7A5 or SLC36A1 or SLC7A10 or SLC7A1 or SLC43A1 or SLC7A7 or SLC7A3 or SLC43A2
   Evidence: PMID 12930836, 16288981, 911815, 10049700, 10574970, 11389679, 11557028, 11564694, 12824232, 14574404 Closed in the default model.

623. MAR05547
   threonine [cytosol] + tyrosine [extracellular] => threonine [extracellular] + tyrosine [cytosol]
   Genes: SLC7A5 or SLC4A5
   Evidence: PMID 14770309, 14770310 Closed in the default model.

624. MAR05326
   Na+ [extracellular] + threonine [extracellular] => Na+ [cytosol] + threonine [cytosol]
   Genes: SLC6A15 or SLC38A1 or SLC38A2 or SLC38A4 or SLC6A14
   Evidence: PMID 12845534, 10823827, 11452978, 15632147 Closed in the default model.

625. MAR05572
   threonine [cytosol] + valine [extracellular] => threonine [extracellular] + valine [cytosol]
   Genes: SLC7A5
   Evidence: PMID 14770309, 14770310 Closed in the default model.

626. MAR05497
   glutamine [cytosol] + threonine [extracellular] => glutamine [extracellular] + threonine [cytosol]
   Genes: SLC7A5 or SLC7A10 or SLC3A2
   Evidence: PMID 14770309, 14770310 Closed in the default model.

627. MAR05625
   glutamine [extracellular] + leucine [cytosol] + Na+ [extracellular] => glutamine [cytosol] + leucine [extracellular] + Na+ [cytosol]
   Genes: SLC7A6 or SLC7A5
   Evidence: PMID 14770309, 14770310 Closed in the default model.

628. MAR05496
   glutamine [cytosol] + valine [extracellular] => glutamine [extracellular] + valine [cytosol]
   Genes: SLC7A5
   Evidence: PMID 14770309, 14770310 Closed in the default model.

629. MAR05626
   glutamine [extracellular] + Na+ [extracellular] + proline [cytosol] => glutamine [cytosol] + Na+ [cytosol] + proline [extracellular]
   Genes: SLC7A6 or SLC7A5
   Evidence: PMID 14770309, 14770310 Closed in the default model.

630. MAR05498
   glutamine [cytosol] + homoserine [extracellular] => glutamine [extracellular] + homoserine [cytosol]
   Genes: SLC7A5
   Evidence: PMID 14770309, 14770310 Closed in the default model.

631. MAR05628
   glutamine [extracellular] + Na+ [extracellular] + valine [cytosol] => glutamine [cytosol] + Na+ [cytosol] + valine [extracellular]
   Genes: SLC7A6 or SLC7A5
   Evidence: PMID 14770309, 14770310 Closed in the default model.

632. MAR05499
   glutamine [cytosol] + isoleucine [extracellular] => glutamine [extracellular] + isoleucine [cytosol]
   Genes: SLC7A5
   Evidence: PMID 14770309, 14770310 Closed in the default model.

633. MAR05629
   glutamine [extracellular] + Na+ [extracellular] + threonine [cytosol] => glutamine [cytosol] + Na+ [cytosol] + threonine [extracellular]
   Genes: SLC7A6 or SLC1A5
   Evidence: PMID 14770309, 14770310 Closed in the default model.

634. MAR05634
   glutamine [cytosol] + Na+ [extracellular] + serine [extracellular] => glutamine [extracellular] + Na+ [cytosol] + serine [cytosol]
   Genes: SLC7A6 or SLC1A5
   Evidence: PMID 14770309, 14770310 Closed in the default model.

635. MAR05630
   glutamine [extracellular] + homoserine [cytosol] + Na+ [extracellular] => glutamine [cytosol] + homoserine [extracellular] + Na+ [cytosol]
   Genes: SLC7A6 or SLC7A5
   Evidence: PMID 14770309, 14770310 Closed in the default model.

636. MAR05649
   glutamine [cytosol] + methionine [extracellular] + Na+ [extracellular] => glutamine [extracellular] + methionine [cytosol] + Na+ [cytosol]
   Genes: SLC7A6 or SLC7A5
   Evidence: PMID 14770309, 14770310 Closed in the default model.

637. MAR05631
   glutamine [extracellular] + isoleucine [cytosol] + Na+ [extracellular] => glutamine [cytosol] + isoleucine [extracellular] + Na+ [cytosol]
   Genes: SLC7A6 or SLC7A5
   Evidence: PMID 14770309, 14770310 Closed in the default model.

638. MAR05664
   glutamine [cytosol] + Na+ [extracellular] + tryptophan [extracellular] => glutamine [extracellular] + Na+ [cytosol] + tryptophan [cytosol]
   Genes: SLC7A6 or SLC7A5
   Evidence: PMID 14770309, 14770310 Closed in the default model.